A KEGG organism pathway
Organism: Brevibacterium sp. BDJS002 (Prokaryotes > Bacteria > Actinomycetota > Brevibacterium)
The steps and any description are KEGG's general ones. This genome's genes are matched to them by orthology.
Only part of this genome's gene assignments is listed here.

[Reactions]
  3-Ketoglutaryl-[acp] methyl ester => 3-Hydroxyglutaryl-[acp] methyl ester. 3-Ketoglutaryl-[acp] methyl ester + NADPH + H+ <=> 3-Hydroxyglutaryl-[acp] methyl ester + NADP+ (R10116, EC 1.1.1.100). Catalysed by 3-oxoacyl-[acyl-carrier protein] reductase: PGC08_18015.
  3-Ketopimeloyl-[acp] methyl ester => 3-Hydroxypimeloyl-[acp] methyl ester. 3-Ketopimeloyl-[acp] methyl ester + NADPH + H+ <=> 3-Hydroxypimeloyl-[acp] methyl ester + NADP+ (R10120, EC 1.1.1.100). Catalysed by 3-oxoacyl-[acyl-carrier protein] reductase: PGC08_18015.
  Dethiobiotin => Biotin. Dethiobiotin + Sulfur donor + 2 S-Adenosyl-L-methionine + 2 e- + 2 H+ <=> Biotin + 2 L-Methionine + 2 5'-Deoxyadenosine (R01078, EC 2.8.1.6). Catalysed by biotin synthase: bioB (PGC08_09985).

Name of this pathway: Biotin metabolism - Brevibacterium sp. BDJS002
KEGG pathway breb00780
Class: Metabolism > Metabolism of cofactors and vitamins
